Pathway: Microbial metabolism in diverse environments - Thermomonas brevis (part 1 of 2)
KEGG pathway tbv01120
Organism: Thermomonas brevis (Prokaryotes > Bacteria > other Gammaproteobacteria > Thermomonas)
Derived from the reference map by orthology, which does not show that the pathway is active here.
Class: Pathway map

Methylcitrate cycle (module M00982, complete in this genome)
Step 1: Oxaloacetate + Propanoyl-CoA <=> 2-Methylcitrate. 2-Methylcitrate + CoA <=> Propanoyl-CoA + Oxaloacetate + H2O (R00931, EC 2.3.3.5). Catalysed by 2-methylcitrate synthase: prpC (H9L17_12285).
Step 2: 2-Methylcitrate <=> 2-Methyl-trans-aconitate. 2-Methylcitrate <=> 2-Methyl-trans-aconitate + H2O (R11263, EC 4.2.1.117). Catalysed by 2-methylcitrate dehydratase (2-methyl-trans-aconitate forming): acnD (H9L17_09670).
Step 3: 2-Methyl-trans-aconitate <=> (Z)-But-2-ene-1,2,3-tricarboxylate (R11264, EC 5.3.3.-). Catalysed by 2-methylaconitate isomerase: prpF (H9L17_09665).
Step 4: (Z)-But-2-ene-1,2,3-tricarboxylate <=> (2S,3R)-3-Hydroxybutane-1,2,3-tricarboxylate. (2S,3R)-3-Hydroxybutane-1,2,3-tricarboxylate <=> (Z)-But-2-ene-1,2,3-tricarboxylate + H2O (R04425, EC 4.2.1.99). Catalysed by aconitate hydratase 2 / 2-methylisocitrate dehydratase: acnB (H9L17_00295); aconitate hydratase A / 2-methylisocitrate dehydratase: acnA (H9L17_00275).
Step 5: (2S,3R)-3-Hydroxybutane-1,2,3-tricarboxylate <=> Succinate. (2S,3R)-3-Hydroxybutane-1,2,3-tricarboxylate <=> Pyruvate + Succinate (R00409, EC 4.1.3.30). Catalysed by isocitrate/methylisocitrate lyase: aceA (H9L17_09985); methylisocitrate lyase: prpB (H9L17_12280).
Step 6: Succinate <=> Fumarate. Quinone + Succinate <=> Hydroquinone + Fumarate (R02164, EC 1.3.5.1). Catalysed by succinate dehydrogenase flavoprotein subunit: H9L17_02195; succinate dehydrogenase iron-sulfur subunit: H9L17_02190; succinate dehydrogenase cytochrome b subunit: sdhC (H9L17_02205); succinate dehydrogenase membrane anchor subunit: sdhD (H9L17_02200).
Step 7: Fumarate <=> (S)-Malate. (S)-Malate <=> Fumarate + H2O (R01082, EC 4.2.1.2). Catalysed by fumarate hydratase, class I: H9L17_02285; fumarate hydratase, class II: H9L17_01500.
Step 8: (S)-Malate <=> Oxaloacetate. (S)-Malate + NAD+ <=> Oxaloacetate + NADH + H+ (R00342, EC 1.1.1.37). Catalysed by malate dehydrogenase: H9L17_12270.

Pentose phosphate pathway, non-oxidative phase, fructose-6P => ribose-5P (module M00007, complete in this genome)
Step 1: D-Fructose 6-phosphate + D-Glyceraldehyde 3-phosphate <=> D-Erythrose 4-phosphate + D-Xylulose 5-phosphate (R01067, EC 2.2.1.1). Catalysed by transketolase: tkt (H9L17_06115).
Step 2: D-Erythrose 4-phosphate + D-Fructose 6-phosphate <=> Sedoheptulose 7-phosphate + D-Glyceraldehyde 3-phosphate. Sedoheptulose 7-phosphate + D-Glyceraldehyde 3-phosphate <=> D-Erythrose 4-phosphate + D-Fructose 6-phosphate (R08575, EC 2.2.1.2). Catalysed by transaldolase: tal (H9L17_09175).
Step 3: Sedoheptulose 7-phosphate + D-Glyceraldehyde 3-phosphate <=> D-Ribose 5-phosphate + D-Xylulose 5-phosphate (R01641, EC 2.2.1.1). Catalysed by transketolase: tkt.
Step 4: D-Xylulose 5-phosphate <=> D-Ribulose 5-phosphate. D-Ribulose 5-phosphate <=> D-Xylulose 5-phosphate (R01529, EC 5.1.3.1). Catalysed by ribulose-phosphate 3-epimerase: H9L17_07130.
Step 5: D-Ribulose 5-phosphate <=> D-Ribose 5-phosphate. D-Ribose 5-phosphate <=> D-Ribulose 5-phosphate (R01056, EC 5.3.1.6). Catalysed by ribose 5-phosphate isomerase A: rpiA (H9L17_06400).

Entner-Doudoroff pathway, glucose-6P => glyceraldehyde-3P + pyruvate (module M00008, complete in this genome)
Step 1: beta-D-Glucose 6-phosphate <=> D-Glucono-1,5-lactone 6-phosphate. beta-D-Glucose 6-phosphate + NADP+ <=> D-Glucono-1,5-lactone 6-phosphate + NADPH + H+ (R02736, EC 1.1.1.363, 1.1.1.49). Catalysed by glucose-6-phosphate 1-dehydrogenase: zwf (H9L17_14530).
Step 2: D-Glucono-1,5-lactone 6-phosphate <=> 6-Phospho-D-gluconate. D-Glucono-1,5-lactone 6-phosphate + H2O <=> 6-Phospho-D-gluconate (R02035, EC 3.1.1.31). Catalysed by 6-phosphogluconolactonase: pgl (H9L17_14525).
Step 3: 6-Phospho-D-gluconate <=> 2-Dehydro-3-deoxy-6-phospho-D-gluconate. 6-Phospho-D-gluconate <=> 2-Dehydro-3-deoxy-6-phospho-D-gluconate + H2O (R02036, EC 4.2.1.12). Catalysed by phosphogluconate dehydratase: H9L17_14520.
Step 4: 2-Dehydro-3-deoxy-6-phospho-D-gluconate <=> D-Glyceraldehyde 3-phosphate + Pyruvate (R05605, EC 4.1.2.14). Catalysed by 2-dehydro-3-deoxyphosphogluconate aldolase / (4S)-4-hydroxy-2-oxoglutarate aldolase: H9L17_14510.

Assimilatory sulfate reduction, sulfate => H2S (module M00176, complete in this genome)
Step 1: Sulfate <=> Adenylyl sulfate. ATP + Sulfate <=> Diphosphate + Adenylyl sulfate (R00529, EC 2.7.7.4). Catalysed by bifunctional enzyme CysN/CysC: cysN (H9L17_02090); sulfate adenylyltransferase subunit 2: cysD (H9L17_02095).
Step 2: Adenylyl sulfate <=> 3'-Phosphoadenylyl sulfate. ATP + Adenylyl sulfate <=> ADP + 3'-Phosphoadenylyl sulfate (R00509, EC 2.7.1.25). Catalysed by bifunctional enzyme CysN/CysC: cysN.
Step 3: 3'-Phosphoadenylyl sulfate <=> Sulfite. Thioredoxin + 3'-Phosphoadenylyl sulfate <=> Thioredoxin disulfide + Sulfite + Adenosine 3',5'-bisphosphate (R02021, EC 1.8.4.8). Catalysed by phosphoadenosine phosphosulfate reductase: H9L17_12875.
Step 4: Sulfite <=> Hydrogen sulfide. Hydrogen sulfide + 3 NADP+ + 3 H2O <=> Sulfite + 3 NADPH + 3 H+ (R00858, EC 1.8.1.2). Catalysed by sulfite reductase (NADPH) flavoprotein alpha-component: H9L17_02890, H9L17_12885; sulfite reductase (NADPH) hemoprotein beta-component: cysI (H9L17_12880).

Reductive pentose phosphate cycle (Calvin cycle) (module M00165, partly present)
Step 1: CO2 + D-Ribulose 1,5-bisphosphate <=> 3-Phospho-D-glycerate. Reaction R00024. No gene is listed for this step.
Step 2: 3-Phospho-D-glycerate <=> 3-Phospho-D-glyceroyl phosphate. ATP + 3-Phospho-D-glycerate <=> ADP + 3-Phospho-D-glyceroyl phosphate (R01512, EC 2.7.2.3). Catalysed by phosphoglycerate kinase: H9L17_06045.
Step 3: 3-Phospho-D-glyceroyl phosphate <=> D-Glyceraldehyde 3-phosphate. D-Glyceraldehyde 3-phosphate + Orthophosphate + NAD+ <=> 3-Phospho-D-glyceroyl phosphate + NADH + H+ (R01061, EC 1.2.1.12). Catalysed by glyceraldehyde 3-phosphate dehydrogenase (phosphorylating): gap (H9L17_06075).
Step 4: D-Glyceraldehyde 3-phosphate <=> Glycerone phosphate (R01015, EC 5.3.1.1). Catalysed by triosephosphate isomerase (TIM): H9L17_03395.
Step 5: D-Glyceraldehyde 3-phosphate + Glycerone phosphate <=> D-Fructose 1,6-bisphosphate. D-Fructose 1,6-bisphosphate <=> Glycerone phosphate + D-Glyceraldehyde 3-phosphate (R01068, EC 4.1.2.13). Catalysed by fructose-bisphosphate aldolase, class I: H9L17_06030.
Step 6: D-Fructose 1,6-bisphosphate <=> D-Fructose 6-phosphate. D-Fructose 1,6-bisphosphate + H2O <=> D-Fructose 6-phosphate + Orthophosphate (R00762, EC 3.1.3.11). Catalysed by fructose-1,6-bisphosphatase I: H9L17_08485.
Step 7: D-Fructose 6-phosphate + D-Glyceraldehyde 3-phosphate <=> D-Erythrose 4-phosphate + D-Xylulose 5-phosphate. Reaction R01067 (tkt), as in step 1 of module M00007.
Step 8: D-Erythrose 4-phosphate + Glycerone phosphate <=> Sedoheptulose 1,7-bisphosphate. Sedoheptulose 1,7-bisphosphate <=> Glycerone phosphate + D-Erythrose 4-phosphate (R01829, EC 4.1.2.13). Catalysed by fructose-bisphosphate aldolase, class I: H9L17_06030.
Step 9: From the product of step 7: D-Erythrose 4-phosphate + D-Fructose 6-phosphate <=> Sedoheptulose 7-phosphate + D-Glyceraldehyde 3-phosphate. Reaction R08575 (tal), as in step 2 of module M00007.
Step 10: From the product of step 8: Sedoheptulose 1,7-bisphosphate <=> Sedoheptulose 7-phosphate. Reaction R01845. No gene is listed for this step.
Step 11: Sedoheptulose 7-phosphate + D-Glyceraldehyde 3-phosphate <=> D-Ribose 5-phosphate + D-Xylulose 5-phosphate. Reaction R01641 (tkt), as in step 3 of module M00007.
Step 12: D-Ribose 5-phosphate <=> D-Ribulose 5-phosphate. Reaction R01056 (rpiA), as in step 5 of module M00007.
Step 13: From the product of step 11: D-Xylulose 5-phosphate <=> D-Ribulose 5-phosphate. Reaction R01529 (H9L17_07130), as in step 4 of module M00007.
Step 14: D-Ribulose 5-phosphate <=> D-Ribulose 1,5-bisphosphate. Reaction R01523. No gene is listed for this step.

Pentose phosphate pathway (Pentose phosphate cycle) (module M00004, partly present)
Step 1: beta-D-Glucose 6-phosphate <=> D-Glucono-1,5-lactone 6-phosphate. Reaction R02736 (zwf), as in step 1 of module M00008. Alternatively: beta-D-Glucose 6-phosphate + NAD+ <=> D-Glucono-1,5-lactone 6-phosphate + NADH + H+ (R10907, EC 1.1.1.363). Catalysed by glucose-6-phosphate 1-dehydrogenase: zwf.
Step 2: D-Glucono-1,5-lactone 6-phosphate <=> 6-Phospho-D-gluconate. Reaction R02035 (pgl), as in step 2 of module M00008.
Step 3: 6-Phospho-D-gluconate <=> D-Ribulose 5-phosphate. Reaction R01528 or R10221. No gene is listed for this step.
Step 4: D-Ribulose 5-phosphate <=> D-Xylulose 5-phosphate. Reaction R01529 (H9L17_07130), as in step 4 of module M00007.
Step 5: From the product of step 3: D-Ribulose 5-phosphate <=> D-Ribose 5-phosphate. Reaction R01056 (rpiA), as in step 5 of module M00007.
Step 6: D-Ribose 5-phosphate + D-Xylulose 5-phosphate <=> Sedoheptulose 7-phosphate + D-Glyceraldehyde 3-phosphate. Reaction R01641 (tkt), as in step 3 of module M00007.
Step 7: Sedoheptulose 7-phosphate + D-Glyceraldehyde 3-phosphate <=> D-Erythrose 4-phosphate + D-Fructose 6-phosphate. Reaction R08575 (tal), as in step 2 of module M00007.
Step 8: D-Erythrose 4-phosphate + D-Xylulose 5-phosphate <=> D-Fructose 6-phosphate + D-Glyceraldehyde 3-phosphate. Reaction R01067 (tkt), as in step 1 of module M00007.
Step 9: D-Fructose 6-phosphate <=> alpha-D-Glucose 6-phosphate. alpha-D-Glucose 6-phosphate <=> D-Fructose 6-phosphate (R13199, EC 5.3.1.9). Catalysed by glucose-6-phosphate isomerase: pgi (H9L17_02750).
Step 10: alpha-D-Glucose 6-phosphate <=> beta-D-Glucose 6-phosphate (R02739, EC 5.1.3.15, 5.3.1.9). Catalysed by glucose-6-phosphate 1-epimerase: H9L17_09250; glucose-6-phosphate isomerase: pgi.

Reductive citrate cycle (Arnon-Buchanan cycle) (module M00173, partly present)
Step 1: Acetyl-CoA <=> Pyruvate. Reaction R01196 or R10866. No gene is listed for this step.
Step 2: Pyruvate <=> Phosphoenolpyruvate. ATP + Pyruvate + H2O <=> AMP + Phosphoenolpyruvate + Orthophosphate (R00199, EC 2.7.9.2). Catalysed by pyruvate, water dikinase: ppsA (H9L17_01185).
Step 3: Phosphoenolpyruvate <=> Oxaloacetate. Orthophosphate + Oxaloacetate <=> H2O + Phosphoenolpyruvate + CO2 (R00345, EC 4.1.1.31). Catalysed by phosphoenolpyruvate carboxylase: ppc (H9L17_11235).
Step 4: Oxaloacetate <=> (S)-Malate. Reaction R00342 (H9L17_12270), as in step 8 of module M00982.
Step 5: (S)-Malate <=> Fumarate. Reaction R01082 (H9L17_02285, H9L17_01500), as in step 7 of module M00982.
Step 6: Fumarate <=> Succinate. Reaction R02164 (H9L17_02195, H9L17_02190, sdhC, sdhD), as in step 6 of module M00982.
Step 7: Succinate <=> Succinyl-CoA. ATP + Succinate + CoA <=> ADP + Orthophosphate + Succinyl-CoA (R00405, EC 6.2.1.5). Catalysed by succinyl-CoA synthetase alpha subunit: sucD (H9L17_10865); succinyl-CoA synthetase beta subunit: sucC (H9L17_10860).
Step 8: Succinyl-CoA <=> 2-Oxoglutarate. Reaction R01197. No gene is listed for this step.
Step 9: 2-Oxoglutarate <=> Isocitrate. Isocitrate + NADP+ <=> 2-Oxoglutarate + CO2 + NADPH + H+ (R00267, EC 1.1.1.42). Catalysed by isocitrate dehydrogenase: H9L17_08200.
Step 10: Isocitrate <=> cis-Aconitate. Isocitrate <=> cis-Aconitate + H2O (R01900, EC 4.2.1.3). Catalysed by aconitate hydratase 2 / 2-methylisocitrate dehydratase: acnB; aconitate hydratase A / 2-methylisocitrate dehydratase: acnA.
Step 11: cis-Aconitate <=> Citrate. Citrate <=> cis-Aconitate + H2O (R01325, EC 4.2.1.3). Catalysed by aconitate hydratase 2 / 2-methylisocitrate dehydratase: acnB; aconitate hydratase A / 2-methylisocitrate dehydratase: acnA.
Step 12: Citrate <=> (3S)-Citryl-CoA. Reaction R01322. No gene is listed for this step.
Step 13: (3S)-Citryl-CoA <=> Oxaloacetate + Acetyl-CoA. Reaction R00354. No gene is listed for this step.

Lysine degradation, bacteria, L-lysine => glutarate => succinate/acetyl-CoA (module M00957, partly present)
Step 1: L-Lysine <=> 5-Aminopentanamide. Reaction R00449. No gene is listed for this step.
Step 2: 5-Aminopentanamide <=> 5-Aminopentanoate. Reaction R02273. No gene is listed for this step.
Step 3: 5-Aminopentanoate <=> 5-Oxopentanoate. 5-Aminopentanoate + 2-Oxoglutarate <=> 5-Oxopentanoate + L-Glutamate (R02274, EC 2.6.1.48). Catalysed by 4-aminobutyrate aminotransferase / (S)-3-amino-2-methylpropionate transaminase / 5-aminovalerate transaminase: gabT (H9L17_08075).
Step 4: 5-Oxopentanoate <=> Glutarate. 5-Oxopentanoate + NAD+ + H2O <=> Glutarate + NADH + H+ (R02401, EC 1.2.1.20). Catalysed by succinate-semialdehyde dehydrogenase / glutarate-semialdehyde dehydrogenase: H9L17_08110.
Step 5: Glutarate + 2-Oxoglutarate <=> (S)-2-Hydroxyglutarate + Succinate. Reaction R12216. No gene is listed for this step.
Step 6: (S)-2-Hydroxyglutarate <=> 2-Oxoglutarate. Reaction R12217. No gene is listed for this step.
Step 7: From the product of step 4: Glutarate <=> Glutaryl-CoA. Glutarate + Succinyl-CoA <=> Glutaryl-CoA + Succinate (R13035, EC 2.8.3.-). Catalysed by glutaryl-CoA transferase: H9L17_08070.
Step 8: Glutaryl-CoA <=> Crotonoyl-CoA. Glutaryl-CoA + Electron-transferring flavoprotein <=> Crotonoyl-CoA + Reduced electron-transferring flavoprotein + CO2 (R02488, EC 1.3.8.6). Catalysed by glutaryl-CoA dehydrogenase: H9L17_02250.
Step 9: Crotonoyl-CoA <=> (S)-3-Hydroxybutanoyl-CoA. (S)-3-Hydroxybutanoyl-CoA <=> Crotonoyl-CoA + H2O (R03026, EC 4.2.1.17). Catalysed by 3-hydroxyacyl-CoA dehydrogenase / enoyl-CoA hydratase / 3-hydroxybutyryl-CoA epimerase: H9L17_04315.
Step 10: (S)-3-Hydroxybutanoyl-CoA <=> Acetoacetyl-CoA. (S)-3-Hydroxybutanoyl-CoA + NAD+ <=> Acetoacetyl-CoA + NADH + H+ (R01975, EC 1.1.1.35). Catalysed by 3-hydroxyacyl-CoA dehydrogenase / enoyl-CoA hydratase / 3-hydroxybutyryl-CoA epimerase: H9L17_04315; 3-hydroxyacyl-CoA dehydrogenase: H9L17_01275.
Step 11: Acetoacetyl-CoA <=> Acetyl-CoA. 2 Acetyl-CoA <=> CoA + Acetoacetyl-CoA (R00238, EC 2.3.1.16, 2.3.1.9). Catalysed by acetyl-CoA C-acetyltransferase: H9L17_07740, H9L17_14950; acetyl-CoA acyltransferase: H9L17_01280.

Denitrification, nitrate => nitrogen (module M00529, partly present)
Step 1: Nitrate <=> Nitrite. Nitrite + Acceptor + H2O <=> Nitrate + Reduced acceptor (R00798, EC 1.7.99.-). Catalysed by nitrate reductase / nitrite oxidoreductase, alpha subunit: H9L17_14005; nitrate reductase / nitrite oxidoreductase, beta subunit: narH (H9L17_14010); nitrate reductase gamma subunit: narI (H9L17_14020).
Step 2: Nitrite <=> Nitric oxide. Nitric oxide + H2O + Ferricytochrome c <=> Nitrite + Ferrocytochrome c + H+ (R00783, EC 1.7.2.1). Catalysed by nitrite reductase (NO-forming): nirK (H9L17_03720). Alternatively: Nitric oxide + H2O + Oxidized azurin <=> Nitrite + Reduced azurin + H+ (R00785, EC 1.7.2.1). Catalysed by nitrite reductase (NO-forming): nirK.
Step 3: Nitric oxide <=> Nitrous oxide. 2 Nitric oxide + 2 Ferrocytochrome c + 2 H+ <=> Nitrous oxide + 2 Ferricytochrome c + H2O (R00294, EC 1.7.2.5). Catalysed by nitric oxide reductase subunit B: H9L17_03640.
Step 4: Nitrous oxide <=> Nitrogen. Reaction R02804. No gene is listed for this step.

Further reactions
- Acetyl-CoA <=> Malonyl-CoA. ATP + Acetyl-CoA + HCO3- <=> ADP + Orthophosphate + Malonyl-CoA (R00742, EC 6.4.1.2). Catalysed by acetyl-CoA carboxylase, biotin carboxylase subunit: accC (H9L17_06600); acetyl-CoA carboxylase carboxyl transferase subunit alpha: H9L17_13015; acetyl-CoA carboxylase carboxyl transferase subunit beta: H9L17_03415; acetyl-CoA carboxylase biotin carboxyl carrier protein: H9L17_06595.
- 3-Hydroxypropionyl-CoA <=> Propenoyl-CoA. 3-Hydroxypropionyl-CoA <=> Propenoyl-CoA + H2O (R03045, EC 4.2.1.17). Catalysed by 3-hydroxyacyl-CoA dehydrogenase / enoyl-CoA hydratase / 3-hydroxybutyryl-CoA epimerase: H9L17_04315.
- Propenoyl-CoA <=> Propanoyl-CoA. Propanoyl-CoA + NADP+ <=> Propenoyl-CoA + NADPH + H+ (R00919, EC 1.3.1.-). Catalysed by acrylyl-CoA reductase (NADPH): H9L17_01545.
- 2-Hydroxymuconate semialdehyde <=> 2-Hydroxymuconate. 2-Hydroxymuconate semialdehyde + NAD+ + H2O <=> 2-Hydroxymuconate + NADH + H+ (R02762, EC 1.2.1.85). Catalysed by aminomuconate-semialdehyde/2-hydroxymuconate-6-semialdehyde dehydrogenase: H9L17_01795.
- 2-Hydroxy-5-methyl-cis,cis-muconic semialdehyde <=> 2-Hydroxy-5-methyl-cis,cis-muconate. 2-Hydroxy-5-methyl-cis,cis-muconic semialdehyde + NAD+ + H2O <=> 2-Hydroxy-5-methyl-cis,cis-muconate + NADH + H+ (R05353, EC 1.2.1.85). Catalysed by aminomuconate-semialdehyde/2-hydroxymuconate-6-semialdehyde dehydrogenase: H9L17_01795.
- Acetoacetyl-CoA <=> (R)-3-Hydroxybutanoyl-CoA. (R)-3-Hydroxybutanoyl-CoA + NADP+ <=> Acetoacetyl-CoA + NADPH + H+ (R01977, EC 1.1.1.36). Catalysed by acetoacetyl-CoA reductase: phbB (H9L17_02395).
- Oxaloacetate + Acetyl-CoA <=> Citrate. Citrate + CoA <=> Acetyl-CoA + H2O + Oxaloacetate (R00351, EC 2.3.3.1, 2.3.3.5). Catalysed by citrate synthase: H9L17_06210; 2-methylcitrate synthase: prpC.
- Isocitrate <=> Oxalosuccinate. Isocitrate + NADP+ <=> Oxalosuccinate + NADPH + H+ (R01899, EC 1.1.1.42). Catalysed by isocitrate dehydrogenase: H9L17_08200.
- Oxalosuccinate <=> 2-Oxoglutarate. Oxalosuccinate <=> 2-Oxoglutarate + CO2 (R00268, EC 1.1.1.42). Catalysed by isocitrate dehydrogenase: H9L17_08200.
- 2-Oxoglutarate <=> L-Glutamate. L-Glutamate + NADP+ + H2O <=> 2-Oxoglutarate + Ammonia + NADPH + H+ (R00248, EC 1.4.1.13). Catalysed by glutamate synthase (NADPH) large chain: gltB (H9L17_07820); glutamate synthase (NADPH) small chain: H9L17_07815.
- L-2-Aminoadipate 6-semialdehyde <=> L-2-Aminoadipate (R13037). Catalysed by L-aminoadipate-semialdehyde dehydrogenase: H9L17_02660.
- Glycine <=> L-Serine. 5,10-Methylenetetrahydrofolate + Glycine + H2O <=> Tetrahydrofolate + L-Serine (R00945, EC 2.1.2.1). Catalysed by glycine hydroxymethyltransferase: H9L17_10565.
- 2-Phospho-D-glycerate <=> Phosphoenolpyruvate. 2-Phospho-D-glycerate <=> Phosphoenolpyruvate + H2O (R00658, EC 4.2.1.11). Catalysed by enolase 1/2/3: eno (H9L17_12710).
- trans-Cinnamate <=> cis-3-(3-Carboxyethenyl)-3,5-cyclohexadiene-1,2-diol. trans-Cinnamate + Oxygen + NADH + H+ <=> cis-3-(3-Carboxyethenyl)-3,5-cyclohexadiene-1,2-diol + NAD+ (R06783, EC 1.14.12.19). Catalysed by 3-phenylpropionate/trans-cinnamate dioxygenase ferredoxin component: H9L17_02855.
- 5-Carboxy-2-pentenoyl-CoA <=> (3S)-3-Hydroxyadipyl-CoA. 5-Carboxy-2-pentenoyl-CoA + H2O <=> (3S)-3-Hydroxyadipyl-CoA (R06942, EC 4.2.1.17). Catalysed by 3-hydroxyacyl-CoA dehydrogenase / enoyl-CoA hydratase / 3-hydroxybutyryl-CoA epimerase: H9L17_04315.
- (3S)-3-Hydroxyadipyl-CoA <=> 3-Oxoadipyl-CoA. (3S)-3-Hydroxyadipyl-CoA + NAD+ <=> 3-Oxoadipyl-CoA + NADH + H+ (R06941, EC 1.1.1.35). Catalysed by 3-hydroxyacyl-CoA dehydrogenase / enoyl-CoA hydratase / 3-hydroxybutyryl-CoA epimerase: H9L17_04315.
- 3-Oxoadipyl-CoA <=> Succinyl-CoA. Succinyl-CoA + Acetyl-CoA <=> CoA + 3-Oxoadipyl-CoA (R00829, EC 2.3.1.16). Catalysed by acetyl-CoA acyltransferase: H9L17_01280.
- Acetate <=> Acetyl phosphate. ATP + Acetate <=> ADP + Acetyl phosphate (R00315, EC 2.7.2.1). Catalysed by acetate kinase: H9L17_00770.
- Acetate <=> Acetyl-CoA. ATP + Acetate + CoA <=> AMP + Diphosphate + Acetyl-CoA (R00235, EC 6.2.1.1). Catalysed by acetyl-CoA synthetase: acs (H9L17_09055).
- 10-Formyltetrahydrofolate <=> 5,10-Methenyltetrahydrofolate. 5,10-Methenyltetrahydrofolate + H2O <=> 10-Formyltetrahydrofolate + H+ (R01655, EC 3.5.4.9). Catalysed by methylenetetrahydrofolate dehydrogenase (NADP+) / methenyltetrahydrofolate cyclohydrolase: folD (H9L17_01225).
- 5,10-Methenyltetrahydrofolate <=> 5,10-Methylenetetrahydrofolate. 5,10-Methylenetetrahydrofolate + NADP+ <=> 5,10-Methenyltetrahydrofolate + NADPH (R01220, EC 1.5.1.5). Catalysed by methylenetetrahydrofolate dehydrogenase (NADP+) / methenyltetrahydrofolate cyclohydrolase: folD.
- 5,10-Methylenetetrahydrofolate <=> 5-Methyltetrahydrofolate. 5-Methyltetrahydrofolate + NAD+ <=> 5,10-Methylenetetrahydrofolate + NADH + H+ (R07168, EC 1.5.1.54). Catalysed by methylenetetrahydrofolate reductase (NADH): metF (H9L17_11430).
- (2R)-3-Sulfolactate <=> 3-Sulfopyruvate. (2R)-3-Sulfolactate + NAD+ <=> 3-Sulfopyruvate + NADH + H+ (R07136, EC 1.1.1.37). Catalysed by malate dehydrogenase: H9L17_12270.
- L-Aspartate <=> 4-Phospho-L-aspartate. ATP + L-Aspartate <=> ADP + 4-Phospho-L-aspartate (R00480, EC 2.7.2.4). Catalysed by bifunctional aspartokinase / homoserine dehydrogenase 1: thrA (H9L17_02610); bifunctional diaminopimelate decarboxylase / aspartate kinase: H9L17_12615.
- 4-Phospho-L-aspartate <=> L-Aspartate 4-semialdehyde. L-Aspartate 4-semialdehyde + Orthophosphate + NADP+ <=> 4-Phospho-L-aspartate + NADPH + H+ (R02291, EC 1.2.1.11). Catalysed by aspartate-semialdehyde dehydrogenase: H9L17_03455.
- 3-Oxopropanoate <=> Acetyl-CoA. 3-Oxopropanoate + CoA + NAD+ <=> Acetyl-CoA + CO2 + NADH + H+ (R00705, EC 1.2.1.18, 1.2.1.27). Catalysed by malonate-semialdehyde dehydrogenase (acetylating) / methylmalonate-semialdehyde dehydrogenase: H9L17_15060.
- 3-Oxopropanoate <=> Acetyl-CoA. 3-Oxopropanoate + CoA + NADP+ <=> Acetyl-CoA + CO2 + NADPH + H+ (R00706, EC 1.2.1.18). Catalysed by malonate-semialdehyde dehydrogenase (acetylating) / methylmalonate-semialdehyde dehydrogenase: H9L17_15060.
- D-Fructose 6-phosphate <=> D-Fructose 1,6-bisphosphate. ATP + D-Fructose 6-phosphate <=> ADP + D-Fructose 1,6-bisphosphate (R00756, EC 2.7.1.11). Catalysed by ATP-dependent phosphofructokinase / diphosphate-dependent phosphofructokinase: H9L17_10900.
- (S)-Malate <=> Pyruvate + CO2. (S)-Malate + NADP+ <=> Pyruvate + CO2 + NADPH + H+ (R00216, EC 1.1.1.40). Catalysed by malate dehydrogenase (oxaloacetate-decarboxylating)(NADP+): H9L17_11340.
- 3-(Methylthio)propanoyl-CoA <=> 3-(Methylthio)acryloyl-CoA. 3-(Methylthio)propanoyl-CoA + Acceptor <=> 3-(Methylthio)acryloyl-CoA + Reduced acceptor (R11130, EC 1.3.99.41). Catalysed by 3-(methylsulfanyl)propanoyl-CoA dehydrogenase: H9L17_13315.
- Nitrate <=> Nitrite. Nitrate + Hydroquinone <=> Nitrite + Quinone + H2O (R09497, EC 1.7.5.1). Catalysed by nitrate reductase / nitrite oxidoreductase, alpha subunit: H9L17_14005; nitrate reductase / nitrite oxidoreductase, beta subunit: narH; nitrate reductase gamma subunit: narI.
- Fumarate + Acetoacetate <=> 4-Fumarylacetoacetate. Acetoacetate + Fumarate <=> 4-Fumarylacetoacetate + H2O (R01364, EC 3.7.1.2). Catalysed by fumarylacetoacetate (FAA) hydrolase: H9L17_06995.
- (S)-Malate <=> Glyoxylate. (S)-Malate + CoA <=> Acetyl-CoA + H2O + Glyoxylate (R00472, EC 2.3.3.9). Catalysed by malate synthase: H9L17_09980.
- Pyruvate <=> Phosphoenolpyruvate. ATP + Pyruvate <=> ADP + Phosphoenolpyruvate (R00200, EC 2.7.1.40). Catalysed by pyruvate kinase: pyk (H9L17_06040).
